Naphthalene degradation in Staphylococcus epidermidis NIHLM061
Subsystem of AGORA2 Staphylococcus epidermidis NIHLM061, a genome-scale metabolic model of Staphylococcus epidermidis NIHLM061, version 2.01. It holds 3 reactions and 1 gene.

reaction | equation | compartment | EC | gene rule | PMID
salicylate,NADH:oxygen oxidoreductase | 4-Hydroxymethylsalicylate + 2 H+ + NADH + O2 => 4-Hydroxymethylcatechol + CO2 + H2O + NAD+ | cytosol | 1.14.13.1 | HMPREF9990_RS03395 | -
salicylate,NADH:oxygen oxidoreductase | 2 H+ + m-Cresotic acid + NADH + O2 => 4-Methylcatechol + CO2 + H2O + NAD+ | cytosol | 1.14.13.1 | HMPREF9990_RS03395 | -
salicylate,NADH:oxygen oxidoreductase | 3-Methylsalicylate + 2 H+ + NADH + O2 => 3-Methylcatechol + CO2 + H2O + NAD+ | cytosol | 1.14.13.1 | HMPREF9990_RS03395 | -